Vitamin B6 metabolism in Gardnerella vaginalis
Subsystem of 2702.528 (emmamglass/bacterialvaginosis_interactions), a genome-scale metabolic model of Gardnerella vaginalis. It holds 3 reactions and 4 genes.
The model file names no subsystems; reactions are grouped by the subsystem or pathway that their identifiers have in BiGG, VMH, KEGG or MetaCyc, so a group may be only a fragment of its pathway.
Gene identifiers with a prefix, such as hae:halTADL_0521, appear to be sequence matches in KEGG and can belong to other species.

- NADP + Pyridoxol <=> NADPH + Pyridoxal + H+ in the cytosol. PYRIDOXINE-4-DEHYDROGENASE-RXN (EC 1.1.1.65), encoded by hae:halTADL_0521 or oen:DSM07_08195 or bur:Bcep18194_B2855.
- ATP + Pyridoxal <=> ADP + Pyridoxal phosphate + H+ in the cytosol. ATP:pyridoxal 5'-phosphotransferase (EC 2.7.1.35), no gene assigned.
- 4-(Phosphonooxy)-threonine + H2O => 4-Hydroxy-L-threonine + Phosphate in the cytosol. O-Phospho-4-hydroxy-L-threonine phospho-lyase (adding water) (EC 4.2.3.1), encoded by lcr:LCRIS_01233.

Genes: hae:halTADL_0521, oen:DSM07_08195, bur:Bcep18194_B2855, lcr:LCRIS_01233